1496.4688.PATRIC.KEGGprot.bhi (csbl/cdifficile_diet_interactions): Histidine metabolism
Organism: an organism or community that the file does not name
14 reactions and 21 genes.
The model file names no subsystems; reactions are grouped by the subsystem or pathway that their identifiers have in BiGG, VMH, KEGG or MetaCyc, so a group may be only a fragment of its pathway.
Gene identifiers with a prefix, such as tpk:JO40_03860, appear to be sequence matches in KEGG and can belong to other species.

reaction | equation | compartment | EC | gene rule | PMID
4-imidazolone-5-propanoate amidohydrolase | 4-Imidazolone-5-propanoate + H2O -> N-Formimino-L-glutamate | cytosol | 3.5.2.7 | tpk:JO40_03860 or abi:Aboo_1291 | -
5-Formiminotetrahydrofolate:L-glutamate N-formiminotransferase | 5-Formiminotetrahydrofolate + L-Glutamate <-> Tetrahydrofolate + N-Formimino-L-glutamate | cytosol | 2.1.2.5 | bbau:AEM51_01765 | -
Phosphoribosyladenosine Triphosphate:Pyrophosphate Phosphoribosyltransferase | ATP + PRPP -> Phosphoribosyl-ATP + PPi + H+ | cytosol | 2.4.2.17 | cdc:CD196_1419 or cdf:CD630_15480 | -
Phosphoribosyl-Atp Pyrophosphatase | H2O + Phosphoribosyl-ATP -> Phosphoribosyl-AMP + PPi + 2 H+ | cytosol | 3.6.1.31 | cdf:CD630_15540 | -
1-(5-phospho-D-ribosyl)-AMP 1,6-hydrolase | H2O + Phosphoribosyl-AMP <-> phosphoribosylformiminoaicar-phosphate | cytosol | 3.5.4.19 | cdf:CD630_15540 | -
1-(5-Phosphoribosyl)-5-[(5-Phosphoribosylamino)Methylideneamino]Imidazole-4-Carboxamide Ketol-Isomerase | phosphoribosylformiminoaicar-phosphate <-> phosphoribulosylformimino-AICAR-phosphate | cytosol | 5.3.1.16 | cdf:CD630_15520 | -
GLUTAMIDOTRANS-RXN | phosphoribulosylformimino-AICAR-phosphate + L-Glutamine -> D-erythro-imidazol-glycerol-phosphate + L-Glutamate + H+ + AICAR | cytosol | 2.4.2.-, 4.1.3.-, 4.3.2.10 | cdf:CD630_15510 or cdf:CD630_15530 | -
5-Amino-2-oxopentanoate:2-oxoglutarate aminotransferase | L-Glutamate + imidazole acetol-phosphate <-> L-histidinol-phosphate + 2-Oxoglutarate | cytosol | 2.6.1.9 | tep:TepRe1_2041 or cdf:CD630_15490 or cdf:CD630_22000 | -
HISTIDPHOS-RXN | H2O + L-histidinol-phosphate -> Phosphate + L-Histidinol | cytosol | 3.1.3.15 | cdf:CD630_21910 or pste:PSTEL_21570 or meku:HUW50_06775 or cdf:CD630_07370 or ert:EUR_24750 or cdf:CD630_10690 | -
Histidinol dehydrogenase | L-Histidinol + NAD <-> NADH + H+ + L-Histidinal | cytosol | 1.1.1.23 | cdf:CD630_15820 | -
Histidinal dehydrogenase | L-Histidinal + H2O + NAD <-> L-Histidine + NADH + 2 H+ | cytosol | 1.1.1.23 | cdf:CD630_15820 | -
D-erythro-1-(Imidazol-4-yl)glycerol 3-phosphate hydro-lyase | D-erythro-imidazol-glycerol-phosphate -> imidazole acetol-phosphate + H2O | cytosol | 4.2.1.19 | cdf:CD630_15500 | -
Imidazole acetaldehyde:NAD+ oxidoreductase | Imidazole acetaldehyde + H2O + NAD <-> 4-Imidazoleacetate + NADH + 2 H+ | cytosol | 1.2.1.3 | cdf:CD630_22060 | -
4,5-Dihydro-4-oxo-5-imidazolepropanoate hydro-lyase | 4-Imidazolone-5-propanoate <-> H2O + Urocanate | cytosol | 4.2.1.49 | - | -

Genes: cdf:CD630_15820, tpk:JO40_03860, abi:Aboo_1291, cdc:CD196_1419, cdf:CD630_15480, cdf:CD630_15510, cdf:CD630_15530, cdf:CD630_15500, cdf:CD630_15520, tep:TepRe1_2041, cdf:CD630_15490, cdf:CD630_22000, cdf:CD630_22060, cdf:CD630_21910, pste:PSTEL_21570, meku:HUW50_06775, cdf:CD630_07370, ert:EUR_24750, cdf:CD630_10690, cdf:CD630_15540, bbau:AEM51_01765